AGORA2 Escherichia coli P0299917 4: Vitamin B6 metabolism
Organism: Escherichia coli P0299917 4
14 reactions and 13 genes.

1. Erythrose 4-phosphate dehydrogenase, EC 1.2.1.72
   D-Erythrose 4-phosphate + Water + Nicotinamide adenine dinucleotide <=> 4-Phospho-D-erythronate + 2 proton + Nicotinamide adenine dinucleotide - reduced  (cytosol)
   Genes: 1116050.3.1607.peg

2. Erythronate 4-phosphate (4per) dehydrogenase, EC 1.1.1.290
   4-Phospho-D-erythronate + Nicotinamide adenine dinucleotide <=> proton + Nicotinamide adenine dinucleotide - reduced + 2-Oxo-3-hydroxy-4-phosphobutanoate  (cytosol)
   Genes: 1116050.3.2588_3.peg

3. O-Phospho-4-hydroxy-L-threonine:2-oxoglutarate aminotransferase, EC 2.6.1.52
   L-glutamate + 2-Oxo-3-hydroxy-4-phosphobutanoate <=> 2-Oxoglutarate + O-Phospho-4-hydroxy-L-threonine  (cytosol)
   Genes: 1116050.3.1028.peg

4. 4-Hydroxy-L-threonine synthase, EC 4.2.3.1
   Water + O-Phospho-4-hydroxy-L-threonine => 4-Hydroxy-L-threonine + hydrogenphosphate  (cytosol)
   Genes: ECP02999174_RS25405

5. NAD-dependent threonine 4-phosphate dehydrogenase, EC 1.1.1.262
   Nicotinamide adenine dinucleotide + O-Phospho-4-hydroxy-L-threonine <=> 2-Amino-3-oxo-4-phosphonooxybutyrate + proton + Nicotinamide adenine dinucleotide - reduced  (cytosol)
   Genes: 1116050.3.46_6.peg

6. 4-hydroxythreonine-4-phosphate dehydrogenase, EC 1.1.1.262
   2-Amino-3-oxo-4-phosphonooxybutyrate + proton => 3-Amino-2-oxopropyl phosphate + Carbon dioxide  (cytosol)

7. pyridoxine 5-phosphate synthase, EC 2.6.99.2
   3-Amino-2-oxopropyl phosphate + 1-deoxy-D-xylulose 5-phosphate => 2 Water + proton + Pyridoxine 5-phosphate + hydrogenphosphate  (cytosol)
   Genes: 1116050.3.2900.peg

8. Pyridoxine 5-Phosphate Oxidase, EC 1.4.3.5
   O2 + Pyridoxine 5-phosphate => Hydrogen peroxide + Pyridoxal 5-phosphate  (cytosol)
   Genes: 1116050.3.1863.peg

9. Pyridoxal 5-Phosphate Phosphatase, EC 3.1.3.74
   Water + Pyridoxal 5-phosphate => hydrogenphosphate + Pyridoxal  (cytosol)
   Genes: 1116050.3.2670_16.peg

10. Pyridoxal Kinase, EC 2.7.1.35
   ATP + Pyridoxal => ADP + proton + Pyridoxal 5-phosphate  (cytosol)
   Genes: 1116050.3.1861_11.peg or 1116050.3.2751_11.peg

11. pyridoxine 5-phosphate oxidase (anaerboic, EC 1.4.3.5
   Nicotinamide adenine dinucleotide + Pyridoxine 5-phosphate => proton + Nicotinamide adenine dinucleotide - reduced + Pyridoxal 5-phosphate  (cytosol)

12. Pyridoxamine Kinase, EC 2.7.1.35
   ATP + Pyridoxamine => ADP + proton + Pyridoxamine 5-phosphate  (cytosol)
   Genes: ECP02999174_RS09430 or ECP02999174_RS14015

13. Pyridoxamine 5-Phosphate Oxidase, EC 1.4.3.5
   Water + O2 + Pyridoxamine 5-phosphate => Hydrogen peroxide + Ammonium + Pyridoxal 5-phosphate  (cytosol)
   Genes: ECP02999174_RS09440

14. Pyridoxine Kinase, EC 2.7.1.35
   ATP + Pyridoxine => ADP + proton + Pyridoxine 5-phosphate  (cytosol)
   Genes: ECP02999174_RS14015 or ECP02999174_RS09430